One subsystem of Lactobacillus crispatus strain C037 (Tjmoutinho/Lactobacillus), a genome-scale metabolic model of Lactobacillus crispatus: 8 reactions and 8 genes.
The model file names no subsystems; reactions are grouped by the subsystem or pathway that their identifiers have in BiGG, VMH, KEGG or MetaCyc, so a group may be only a fragment of its pathway.

1. (R)-Lactate:ferricytochrome-c 2-oxidoreductase, EC 1.1.2.4
   2 Cytochrome c3+ + D-Lactate ⇌ Pyruvate + 2 H+ + 2 Cytochrome c2+  (cytosol)
   Genes: 47770__SBML_DOT*SBML_DOT__peg_._2042

2. Pyruvate:oxygen 2-oxidoreductase (phosphorylating), EC 1.2.3.3
   O2 + Phosphate + Pyruvate + H+ → CO2 + H2O2 + Acetylphosphate  (cytosol)
   Genes: 47770__SBML_DOT*SBML_DOT__peg_._704

3. ATP:pyruvate,water phosphotransferase, EC 2.7.9.2
   H2O + ATP + Pyruvate → Phosphate + AMP + Phosphoenolpyruvate + 3 H+  (cytosol)
   Genes: 47770__SBML_DOT*SBML_DOT__peg_._1968

4. phosphate:oxaloacetate carboxy-lyase (adding phosphate;phosphoenolpyruvate-forming), EC 4.1.1.31
   Phosphate + Oxaloacetate + H+ ⇌ H2O + CO2 + Phosphoenolpyruvate  (cytosol)
   Genes: 47770__SBML_DOT*SBML_DOT__peg_._655

5. (R)-Lactate:NAD+ oxidoreductase, EC 1.1.1.28
   NAD + D-Lactate ⇌ NADH + Pyruvate + H+  (cytosol)
   Genes: 47770__SBML_DOT*SBML_DOT__peg_._2042 or 47770__SBML_DOT*SBML_DOT__peg_._2042

6. (S)-Lactate:ferricytochrome-c 2-oxidoreductase, EC 1.1.2.3
   2 Cytochrome c3+ + L-Lactate ⇌ Pyruvate + 2 H+ + 2 Cytochrome c2+  (cytosol)
   Genes: 47770__SBML_DOT*SBML_DOT__peg_._1345 or 47770__SBML_DOT*SBML_DOT__peg_._1612 or 47770__SBML_DOT*SBML_DOT__peg_._1902

7. oxaloacetate carboxy-lyase (pyruvate-forming), EC 1.1.1.38, 1.1.1.40, 4.1.1.112
   Oxaloacetate + H+ → CO2 + Pyruvate  (cytosol)
   Genes: 47770__SBML_DOT*SBML_DOT__peg_._1015

8. 2-Oxopropanal:NADP+ oxidoreductase, EC 1.2.1.49
   H2O + NADP + 2-Oxopropanal → NADPH + Pyruvate + 2 H+  (cytosol)

Subsystem: Pyruvate metabolism